One subsystem of AGORA2 Escherichia coli DEC8D, a genome-scale metabolic model of Escherichia coli DEC8D, version 2.01: 38 reactions and 66 genes.

1. 6-phospho-beta-glucosidase, EC 3.2.1.86
   Water + Salicin 6-phosphate => 2-(Hydroxymethyl)phenol + D-Glucose 6-phosphate  (cytosol)
   Genes: WP_000012618.1 or ECDEC8D_RS07760 or WP_000643236.1 or ECDEC8D_RS21580 or ECDEC8D_RS09635 or WP_000078722.1 or WP_001341859.1 or WP_000110313.1

2. alpha-D-Glucose 6-phosphate ketol-isomerase, EC 5.3.1.9
   D-Glucose 6-phosphate <=> beta-D-glucose 6-phosphate  (cytosol)
   Genes: ECDEC8D_RS02135 or WP_000790012.1

3. beta-D-Glucose 6-phosphate ketol-isomerase, EC 5.3.1.9
   beta-D-glucose 6-phosphate <=> D-Fructose 6-phosphate  (cytosol)
   Genes: WP_000790012.1 or ECDEC8D_RS02135

4. Phosphofructokinase, EC 2.7.1.11
   ATP + D-Fructose 6-phosphate => ADP + D-Fructose 1,6-bisphosphate + proton  (cytosol)
   Genes: 868173.3.2290_23.peg or 868173.3.4873_22.peg

5. Fructose-Bisphosphate Aldolase, EC 4.1.2.13
   D-Fructose 1,6-bisphosphate <=> Dihydroxyacetone phosphate + Glyceraldehyde 3-phosphate  (cytosol)
   Genes: 868173.3.2800_4.peg or 868173.3.3860_5.peg

6. Triose-Phosphate Isomerase, EC 5.3.1.1
   Dihydroxyacetone phosphate <=> Glyceraldehyde 3-phosphate  (cytosol)
   Genes: 868173.3.4876_45.peg

7. Glyceraldehyde-3-Phosphate Dehydrogenase, EC 1.2.1.12, 1.2.1.59
   Glyceraldehyde 3-phosphate + Nicotinamide adenine dinucleotide + hydrogenphosphate <=> 3-Phospho-D-glyceroyl phosphate + proton + Nicotinamide adenine dinucleotide - reduced  (cytosol)
   Genes: 868173.3.1996_11.peg

8. Acylphosphatase, EC 3.6.1.7
   3-Phospho-D-glyceroyl phosphate + Water => 3-Phospho-D-glycerate + proton + hydrogenphosphate  (cytosol)
   Genes: ECDEC8D_RS18735

9. Phosphoglycerate Kinase, EC 2.7.2.3
   3-Phospho-D-glycerate + ATP <=> 3-Phospho-D-glyceroyl phosphate + ADP  (cytosol)
   Genes: 868173.3.3861_30.peg

10. Diphosphoglyceromutase, EC 5.4.2.4
   3-Phospho-D-glyceroyl phosphate <=> 2,3-bisphosphonato-D-glycerate(5-) + proton  (cytosol)
   Genes: ECDEC8D_RS12735

11. Phosphoglycerate Mutase, EC 5.4.2.1, 5.4.2.11, 5.4.2.12
   D-Glycerate 2-phosphate <=> 3-Phospho-D-glycerate  (cytosol)
   Genes: 868173.3.101_33.peg or 868173.3.1072_33.peg

12. Fructose-Bisphosphatase, EC 3.1.3.11
   D-Fructose 1,6-bisphosphate + Water => D-Fructose 6-phosphate + hydrogenphosphate  (cytosol)
   Genes: 868173.3.3870_10.peg or 868173.3.4882_10.peg or 868173.3.5202_8.peg

13. Glucose-6-Phosphate Isomerase, EC 5.3.1.9
   D-Glucose 6-phosphate <=> D-Fructose 6-phosphate  (cytosol)
   Genes: 868173.3.5039_27.peg

14. phosphoglucomutase, EC 5.4.2.2
   beta D-Glucose 1-phosphate <=> beta-D-glucose 6-phosphate  (cytosol)
   Genes: (ECDEC8D_RS16390 or WP_000775799.1) or (WP_000775799.1 or ECDEC8D_RS16390)

15. Phosphoglucomutase, EC 5.4.2.2, 5.4.2.5, 5.4.2.8
   D-Glucose 1-phosphate <=> D-Glucose 6-phosphate  (cytosol)
   Genes: ECDEC8D_RS20410 or (WP_000775799.1 or ECDEC8D_RS16390)

16. Salicin 6 phosphate glucohydrolase, EC 3.2.1.86
   Water + Salicin 6-phosphate => 2-(Hydroxymethyl)phenol + beta-D-glucose 6-phosphate  (cytosol)
   Genes: ECDEC8D_RS08750 or (WP_000012618.1 or ECDEC8D_RS07760 or WP_000643236.1 or ECDEC8D_RS21580 or WP_001341859.1 or ECDEC8D_RS09635 or WP_000078722.1 or WP_000110313.1) or (ECDEC8D_RS21580 or WP_000643236.1 or WP_000012618.1 or ECDEC8D_RS07760 or WP_000110313.1 or WP_001341859.1 or WP_000078722.1 or ECDEC8D_RS09635)

17. Arbutin 6-phosphate glucohydrolase, EC 3.2.1.86
   Arbutin 6-phosphate + Water => D-Glucose 6-phosphate + Hydroquinone  (cytosol)
   Genes: WP_000110313.1 or WP_001341859.1 or WP_000078722.1 or ECDEC8D_RS09635 or WP_000643236.1 or ECDEC8D_RS21580 or WP_000012618.1 or ECDEC8D_RS07760

18. Arbutin 6-phosphate glucohydrolase, EC 3.2.1.86
   Arbutin 6-phosphate + Water => beta-D-glucose 6-phosphate + Hydroquinone  (cytosol)
   Genes: ECDEC8D_RS08750 or (WP_000110313.1 or WP_000078722.1 or ECDEC8D_RS09635 or WP_001341859.1 or ECDEC8D_RS21580 or WP_000643236.1 or ECDEC8D_RS07760 or WP_000012618.1) or (ECDEC8D_RS21580 or WP_000643236.1 or ECDEC8D_RS07760 or WP_000012618.1 or WP_000110313.1 or ECDEC8D_RS09635 or WP_000078722.1 or WP_001341859.1)

19. alpha-D-Hexose 1-phosphate 1,6-phosphomutase
   alpha-D-Hexose 1-phosphate <=> alpha-D-Hexose 6-phosphate  (cytosol)
   Genes: ECDEC8D_RS16390 or WP_000775799.1

20. alcohol dehydrogenase (ethanol), EC 1.1.1.1, 1.1.1.71
   Ethanol + Nicotinamide adenine dinucleotide <=> Acetaldehyde + proton + Nicotinamide adenine dinucleotide - reduced  (cytosol)
   Genes: (WP_000737339.1 or ECDEC8D_RS22750 or ECDEC8D_RS00635 or WP_001345756.1 or ECDEC8D_RS17070 or ECDEC8D_RS21845 or ECDEC8D_RS04045) or (ECDEC8D_RS04045 or ECDEC8D_RS21845 or ECDEC8D_RS17070 or ECDEC8D_RS00635 or WP_001345756.1 or ECDEC8D_RS22750 or WP_000737339.1)

21. Aldehyde Dehydrogenase (Acetaldehyde, NAD), EC 1.2.1.3, 1.2.1.5
   Acetaldehyde + Water + Nicotinamide adenine dinucleotide => Acetate + 2 proton + Nicotinamide adenine dinucleotide - reduced  (cytosol)
   Genes: WP_000183978.1 or WP_000115913.1 or WP_001075711.1 or WP_000153502.1

22. Acetyl Coenzyme A Synthetase, EC 6.2.1.1
   Acetate + ATP + Coenzyme A => Acetyl-CoA + AMP + Diphosphate  (cytosol)
   Genes: ECDEC8D_RS01910 or WP_000078239.1

23. pyruvate dehydrogenase (dihydrolipoamide) reversible, EC 2.3.1.12
   S-Acetyldihydrolipoamide + Coenzyme A <=> Acetyl-CoA + dihydrolipoamide  (cytosol)
   Genes: ECDEC8D_RS24025

24. pyruvate dehydrogenase (dihydrolipoamide dehydrogenase), EC 1.8.1.4
   dihydrolipoamide + Nicotinamide adenine dinucleotide => proton + lipoamide + Nicotinamide adenine dinucleotide - reduced  (cytosol)
   Genes: ECDEC8D_RS24020 or ECDEC8D_RS24020 or ECDEC8D_RS22880

25. aldehyde dehydrogenase D glyceraldehyde NAD
   D-Glyceraldehyde + Water + Nicotinamide adenine dinucleotide => D-glycerate + 2 proton + Nicotinamide adenine dinucleotide - reduced  (cytosol)
   Genes: WP_000153502.1 or WP_000183978.1 or WP_000115913.1 or WP_001075711.1

26. 6-phospho-beta-glucosidase, EC 3.2.1.86
   6-Phospho-beta-D-glucosyl-(1,4)-D-glucose + Water => D-Glucose 6-phosphate + D-glucose  (cytosol)
   Genes: (WP_000643236.1 or ECDEC8D_RS21580 or WP_000012618.1 or ECDEC8D_RS07760 or WP_000110313.1 or WP_001341859.1 or WP_000078722.1 or ECDEC8D_RS09635) or (WP_000078722.1 or ECDEC8D_RS09635 or WP_001341859.1 or WP_000110313.1 or WP_000012618.1 or ECDEC8D_RS07760 or ECDEC8D_RS21580 or WP_000643236.1)

27. aldose 1-epimerase (glucose), reversible, EC 5.1.3.3
   beta D-glucose <=> D-glucose  (cytosol)
   Genes: (WP_001167553.1 or ECDEC8D_RS20100) or ECDEC8D_RS20085

28. Hexokinase (D-Glucose:ATP), EC 2.7.1.1, 2.7.1.2
   ATP + D-glucose => ADP + D-Glucose 6-phosphate + proton  (cytosol)
   Genes: WP_000170349.1 or ECDEC8D_RS10985

29. Enolase, EC 4.2.1.11
   D-Glycerate 2-phosphate <=> Water + Phosphoenolpyruvate  (cytosol)
   Genes: 868173.3.3685_3.peg

30. Pyruvate Kinase, EC 2.7.1.40
   ADP + proton + Phosphoenolpyruvate => ATP + Pyruvate  (cytosol)
   Genes: 868173.3.2241_36.peg or 868173.3.2488_36.peg

31. L-Lactate Dehydrogenase, EC 1.1.1.27
   L-lactate + Nicotinamide adenine dinucleotide <=> proton + Nicotinamide adenine dinucleotide - reduced + Pyruvate  (cytosol)
   Genes: ECDEC8D_RS03950 or ECDEC8D_RS03950

32. phosphoenolpyruvate synthase, EC 2.7.9.2
   ATP + Water + Pyruvate => AMP + 2 proton + Phosphoenolpyruvate + hydrogenphosphate  (cytosol)
   Genes: WP_000069375.1 or ECDEC8D_RS14865

33. fructose-1-phosphate kinase, EC 2.7.1.56
   ATP + D-Fructose 1-phosphate => ADP + D-Fructose 1,6-bisphosphate + proton  (cytosol)
   Genes: ((WP_000091263.1 or ECDEC8D_RS12150) and unknown gene) or (WP_000053446.1 or ECDEC8D_RS20095)

34. Glucose-1-phosphatase, irreversible
   D-Glucose 1-phosphate + Water => D-glucose + hydrogenphosphate  (cytosol)
   Genes: ECDEC8D_RS18310

35. glucose-1-phosphate adenylyltransferase, EC 2.7.7.27
   ATP + D-Glucose 1-phosphate + proton => ADP alpha-D-glucoside(2-) + Diphosphate  (cytosol)
   Genes: unknown gene and (WP_000253975.1 or ECDEC8D_RS04850)

36. ATPD-glucose 6-phosphotransferase, EC 2.7.1.1
   ATP + beta D-glucose => ADP + beta-D-glucose 6-phosphate + proton  (cytosol)
   Genes: WP_000170349.1 or ECDEC8D_RS10985

37. 3-Phospho-D-erythronate hydro-lyase
   3-Phospho-D-erythronate <=> Water + Phosphoenol-4-deoxy-3-tetrulosonate  (cytosol)
   Genes: WP_001255609.1 or ECDEC8D_RS11625

38. Phosphofructokinase, EC 2.7.1.11
   ATP + D-Tagatose 6-phosphate => ADP + proton + D-Tagatose 1,6-biphosphate  (cytosol)
   Genes: (unknown gene and (WP_000091263.1 or ECDEC8D_RS12150)) or ECDEC8D_RS02910 or (ECDEC8D_RS20095 or WP_000053446.1)

Genes: WP_000012618.1, ECDEC8D_RS07760, WP_000643236.1, ECDEC8D_RS21580, ECDEC8D_RS09635, WP_000078722.1, WP_001341859.1, WP_000110313.1, ECDEC8D_RS08750, ECDEC8D_RS01910, WP_000078239.1, ECDEC8D_RS18735, ECDEC8D_RS16390, WP_000775799.1, WP_000737339.1, ECDEC8D_RS22750, ECDEC8D_RS00635, WP_001345756.1, ECDEC8D_RS17070, ECDEC8D_RS21845, ECDEC8D_RS04045, WP_000183978.1, WP_000115913.1, WP_001075711.1, WP_000153502.1, ECDEC8D_RS12735, 868173.3.3685_3.peg, 868173.3.2800_4.peg, 868173.3.3860_5.peg, 868173.3.3870_10.peg, 868173.3.4882_10.peg, 868173.3.5202_8.peg, WP_000091263.1, ECDEC8D_RS12150, WP_000053446.1, ECDEC8D_RS20095, ECDEC8D_RS18310, ECDEC8D_RS02135, WP_000790012.1, WP_001167553.1, ECDEC8D_RS20100, ECDEC8D_RS20085, 868173.3.1996_11.peg, WP_000253975.1, ECDEC8D_RS04850, WP_000170349.1, ECDEC8D_RS10985, ECDEC8D_RS03950, ECDEC8D_RS24025, ECDEC8D_RS24020, ECDEC8D_RS22880, WP_001255609.1, ECDEC8D_RS11625, 868173.3.2290_23.peg, 868173.3.4873_22.peg, ECDEC8D_RS02910, 868173.3.5039_27.peg, 868173.3.3861_30.peg, 868173.3.101_33.peg, 868173.3.1072_33.peg, ECDEC8D_RS20410, WP_000069375.1, ECDEC8D_RS14865, 868173.3.2241_36.peg, 868173.3.2488_36.peg, 868173.3.4876_45.peg

Subsystem: Glycolysis/gluconeogenesis